# Cardiolipin Biosynthesis CL(22:5(7Z,10Z,13Z,16Z,19Z)/22:5(7Z,10Z,13Z,16Z,19Z)/22:6(4Z,7Z,10Z,13Z,16Z,19Z)/18:4(6Z,9Z,12Z,15Z)) (SMP0342355)

Organism: Mus musculus
Category: Metabolite Pathway / Metabolic

## Summary
Cardiolipin (CL) is an important component of the inner mitochondrial membrane where it constitutes about 20% of the total lipid composition. It is essential for the optimal function of numerous enzymes that are involved in mitochondrial energy metabolism (Wikipedia). Cardiolipin biosynthesis occurs mainly in the mitochondria, but there also exists an alternative synthesis route for CDP-diacylglycerol that takes place in the endoplasmic reticulum. This second route may supplement this pathway. All membrane-localized enzymes are coloured dark green in the image. First, dihydroxyacetone phosphate (or glycerone phosphate) from glycolysis is used by the cytosolic enzyme glycerol-3-phosphate dehydrogenase [NAD(+)] to synthesize sn-glycerol 3-phosphate. Second, the mitochondrial outer membrane enzyme glycerol-3-phosphate acyltransferase esterifies an acyl-group to the sn-1 position of sn-glycerol 3-phosphate to form 1-acyl-sn-glycerol 3-phosphate (lysophosphatidic acid or LPA). Third, the enzyme 1-acyl-sn-glycerol-3-phosphate acyltransferase converts LPA into phosphatidic acid (PA or 1,2-diacyl-sn-glycerol 3-phosphate) by esterifying an acyl-group to the sn-2 position of the glycerol backbone. PA is then transferred to the inner mitochondrial membrane to continue cardiolipin synthesis. Fourth, magnesium-dependent phosphatidate cytidylyltransferase catalyzes the conversion of PA into CDP-diacylglycerol. Fifth, CDP-diacylglycerol--glycerol-3-phosphate 3-phosphatidyltransferase synthesizes phosphatidylglycerophosphate (PGP). Sixth, phosphatidylglycerophosphatase and protein-tyrosine phosphatase dephosphorylates PGP to form phosphatidylglycerol (PG). Last, cardiolipin synthase catalyzes the synthesis of cardiolipin by transferring a phosphatidyl group from a second CDP-diacylglycerol to PG. It requires a divalent metal cation cofactor.

## Reactions among these elements
1. Dihydroxyacetone phosphate + NADH => Glycerol 3-phosphate + NAD; catalyst: Glycerol-3-phosphate dehydrogenase [NAD(+)], cytoplasmic (Gpd1)
2. Clupanodonoyl-CoA + Glycerol 3-phosphate => Coenzyme A + LysoPA(22:5(7Z,10Z,13Z,16Z,19Z)/0:0); catalyst: Glycerol-3-phosphate acyltransferase (Gpam)
3. LysoPA(22:5(7Z,10Z,13Z,16Z,19Z)/0:0) + Clupanodonoyl-CoA => PA(22:5(7Z,10Z,13Z,16Z,19Z)/22:5(7Z,10Z,13Z,16Z,19Z)) + Coenzyme A; catalyst: 1-Acyl-sn-glycerol-3-phosphate acyltransferase epsilon (Agpat5)
4. Cytidine triphosphate + PA(22:5(7Z,10Z,13Z,16Z,19Z)/22:5(7Z,10Z,13Z,16Z,19Z)) => Pyrophosphate + CDP-DG(22:5(7Z,10Z,13Z,16Z,19Z)/22:5(7Z,10Z,13Z,16Z,19Z)); catalyst: Phosphatidate cytidylyltransferase 2 (Cds2)
5. CDP-DG(22:5(7Z,10Z,13Z,16Z,19Z)/22:5(7Z,10Z,13Z,16Z,19Z)) + Glycerol 3-phosphate => PGP(22:5(7Z,10Z,13Z,16Z,19Z)/22:5(7Z,10Z,13Z,16Z,19Z)) + Cytidine monophosphate; catalyst: CDP-diacylglycerol--glycerol-3-phosphate 3-phosphatidyltransferase, mitochondrial (Pgs1)

## Proteins
Glycerol-3-phosphate dehydrogenase [NAD(+)], cytoplasmic (Gpd1, P13707); Glycerol-3-phosphate dehydrogenase [NAD(+)], cytoplasmic (Gpd1, Q5DTS5); 1-Acyl-sn-glycerol-3-phosphate acyltransferase epsilon (Agpat5, Q9D1E8); 1-acyl-sn-glycerol-3-phosphate acyltransferase epsilon (Agpat5, Q8CGN6); Phosphatidate cytidylyltransferase 2 (Cds2, Q99L43); Phosphatidate cytidylyltransferase 2 (Cds2, Q6NSU1); CDP-diacylglycerol--glycerol-3-phosphate 3-phosphatidyltransferase, mitochondrial (Pgs1, Q8BHF7); CDP-diacylglycerol--glycerol-3-phosphate 3-phosphatidyltransferase, mitochondrial (Pgs1, Q8R4R7); Phosphatidylglycerophosphatase and protein-tyrosine phosphatase 1 (Ptpmt1, Q66GT5); Phosphatidylglycerophosphatase and protein-tyrosine phosphatase 1 (Ptpmt1, Q9D622); Glycerol-3-phosphate acyltransferase; Cardiolipin synthase

## Genes in the diagram
Gpam, Crls1

## Metabolites
CDP-DG(22:5(7Z,10Z,13Z,16Z,19Z)/22:5(7Z,10Z,13Z,16Z,19Z)); Clupanodonoyl-CoA; Coenzyme A; Cytidine monophosphate; Cytidine triphosphate; Dihydroxyacetone phosphate; Glycerol 3-phosphate; Hydrogen Ion; LysoPA(22:5(7Z,10Z,13Z,16Z,19Z)/0:0); NAD; NADH; PA(22:5(7Z,10Z,13Z,16Z,19Z)/22:5(7Z,10Z,13Z,16Z,19Z)); PG(16:0/16:0); PGP(22:5(7Z,10Z,13Z,16Z,19Z)/22:5(7Z,10Z,13Z,16Z,19Z)); Phosphate; Pyrophosphate; Water

## References
PMID 3027100, PMID 3755721, PMID 3015943, PMID 1721057, PMID 16682971, PMID 16141072